# alpha-Linolenic acid metabolism - Parageobacillus thermoglucosidasius DSM 2542
KEGG pathway ptl00592
Organism: Parageobacillus thermoglucosidasius DSM 2542 (Prokaryotes > Bacteria > Bacilli > Parageobacillus)
Genes are placed on KEGG's reference pathway by orthology. The organism may not use every step.
Class: Metabolism > Lipid metabolism

Reactions
  3-Oxo-OPC8-CoA => OPC6-CoA. OPC6-CoA + Acetyl-CoA <=> CoA + 3-Oxo-OPC8-CoA (R07891, EC 2.3.1.16). Catalysed by acetyl-CoA acyltransferase: AOT13_00405, AOT13_09695.
  3-Oxo-OPC6-CoA => OPC4-CoA. OPC4-CoA + Acetyl-CoA <=> CoA + 3-Oxo-OPC6-CoA (R07895, EC 2.3.1.16). Catalysed by acetyl-CoA acyltransferase: AOT13_00405, AOT13_09695.
  3-Oxo-OPC4-CoA => (+)-7-Isojasmonic acid CoA. (+)-7-Isojasmonic acid CoA + Acetyl-CoA <=> CoA + 3-Oxo-OPC4-CoA (R07899, EC 2.3.1.16). Catalysed by acetyl-CoA acyltransferase: AOT13_00405, AOT13_09695.
